One subsystem of BPE_RA11 (Devlin-Moyer/macaw), a genome-scale metabolic model of an organism or community that the file does not name: 6 reactions and 9 genes.

reaction | equation | compartment | EC | gene rule | PMID
succinyl-CoA synthetase;succinyl-CoA synthetase (ADP-forming);succinyl-CoA ligase;succinate-CoA ligase;Succinyl-CoA ligase | ATP + CoA + succinate ⇌ ADP + phosphate + succinyl-CoA | system | 6.2.1.5 | BP2540 or BP2541 | -
malate dehydrogenase;malate dehydrogenase (NAD);malate dehydrogenase (NAD-linked) | (S)-malate + NAD+ ⇌ NADH + oxaloacetate + H+ | system | 1.1.1.37 | BP2365 | -
citryl-coA lyase | (3S)-citryl-CoA ⇌ acetyl-CoA + oxaloacetate | system | 4.1.3.34 | BP0673 or BP1352 | -
fumarase;fumarase B;fumarate hydratase;fumarase C;;fumarase A | (S)-malate ⇌ fumarate + H2O | system | 4.2.1.2 | BP0248 | -
aconitase;citrate hydro-lyase (cis-aconitate-forming);aconitate hydratase;citrate dehydratase;Cytoplasmic aconitate hydratase | citrate ⇌ cis-aconitate + H2O | system | - | BP2014 or BP2021 or BP2369 | -
aconitate hydratase;D-threo-isocitrate hydro-lyase (cis-aconitate-forming);aconitase | cis-aconitate + H2O ⇌ D-threo-isocitrate | system | - | BP2014 or BP2021 | -

Subsystem: reductive TCA cycle II